polyprenyl synthesis|Nonmevalonate Branch of Isoprenoid Biosynthesis|Isoprenoid Biosynthesis in an organism or community that the file does not name
Subsystem of MEint11576Balanced (celawson87/reverseEcology), a genome-scale metabolic model of an organism or community that the file does not name. It holds 6 reactions and 4 genes.

1. ATP: 4-(Cytidine 5'-diphospho)-2-C-methyl-D-erythritol (rxn03908), EC 2.7.1.148
   ATP + 4--cytidine5-diphospho-2-C-methyl-D-erythritol <=> ADP + 2-phospho-4--cytidine5-diphospho-2-C-methyl-D-erythritol  (cytoplasm)
   Genes: kb|g.236129.CDS.562

2. 2-Phospho-4-(cytidine 5'-diphospho)-2-C-methyl-D-erythritol (rxn03910), EC 4.6.1.12
   2-phospho-4--cytidine5-diphospho-2-C-methyl-D-erythritol <=> 2-C-methyl-D-erythritol2-4-cyclodiphosphate + CMP  (cytoplasm)
   Genes: kb|g.236129.CDS.948 or kb|g.236129.CDS.401

3. isopentenyl-diphosphate:NAD(P)+ oxidoreductase (rxn04113), EC 1.17.1.2
   H+ + NADPH + 1-Hydroxy-2-methyl-2-butenyl 4-diphosphate => H2O + NADP + Isopentenyldiphosphate  (cytoplasm)
   Genes: kb|g.236129.CDS.614

4. dimethyallyl diphosphate:NADP+ oxidoreductase (rxn04996), EC 1.17.1.2
   H2O + NADP + DMAPP => H+ + NADPH + 1-Hydroxy-2-methyl-2-butenyl 4-diphosphate  (cytoplasm)
   Genes: kb|g.236129.CDS.614

5. 1-hydroxy-2-methyl-2-(E)-butenyl 4-diphosphate reductase (ipdp) (rxn08756), EC 1.17.1.2
   H+ + NADH + 1-Hydroxy-2-methyl-2-butenyl 4-diphosphate => NAD + H2O + Isopentenyldiphosphate  (cytoplasm)
   Genes: kb|g.236129.CDS.614

6. 1-hydroxy-2-methyl-2-(E)-butenyl 4-diphosphate reductase (dmpp) (rxn08352), EC 1.17.1.2
   H+ + NADH + 1-Hydroxy-2-methyl-2-butenyl 4-diphosphate => NAD + H2O + DMAPP  (cytoplasm)
   Genes: kb|g.236129.CDS.614